One subsystem of lane121s003977_shovill (franciscozorrilla/soil_auxo), a genome-scale metabolic model of an organism or community that the file does not name: 93 reactions and 11 genes.
The model file names no subsystems; reactions are grouped by the subsystem or pathway that their identifiers have in BiGG, VMH, KEGG or MetaCyc, so a group may be only a fragment of its pathway.

reaction | equation | compartment | EC | gene rule | PMID
2 acyl acyl carrier protein glycerophospho glycerol acyltransferase  n C160 | 2-Acyl-sn-glycero-3-phosphoglycerol (n-C16:1) + Cis-hexadec-9-enoyl-[acyl-carrier protein] (n-C16:1) => Acyl carrier protein + Phosphatidylglycerol (dihexadec-9-enoyl, n-C16:1) | cytosol | - | - | -
2-acyl-glycerophospho-glycerol acyltransferase (n-C12:0) | 2-Acyl-sn-glycero-3-phosphoglycerol (n-C12:0) + ATP + Dodecanoate (n-C12:0) => AMP + Phosphatidylglycerol (didodecanoyl, n-C12:0) + Diphosphate | cytosol | - | - | -
2-acyl-glycerophospho-glycerol acyltransferase (n-C14:0) | 2-Acyl-sn-glycero-3-phosphoglycerol (n-C14:0) + ATP + Tetradecanoate (n-C14:0) => AMP + Phosphatidylglycerol (ditetradecanoyl, n-C14:0) + Diphosphate | cytosol | - | - | -
2-acyl-glycerophospho-glycerol acyltransferase (n-C16:0) | 2-Acyl-sn-glycero-3-phosphoglycerol (n-C16:0) + ATP + Hexadecanoate (n-C16:0) => AMP + Phosphatidylglycerol (dihexadecanoyl, n-C16:0) + Diphosphate | cytosol | - | - | -
2-acyl-glycerophospho-glycerol acyltransferase (n-C18:0) | 2-Acyl-sn-glycero-3-phosphoglycerol (n-C18:0) + ATP + Octadecanoate (n-C18:0) => AMP + Phosphatidylglycerol (dioctadecanoyl, n-C18:0) + Diphosphate | cytosol | - | - | -
2-acyl-glycerophospho-glycerol acyltransferase (n-C18:1) | 2-Acyl-sn-glycero-3-phosphoglycerol (n-C18:1) + ATP + Octadecenoate (n-C18:1) => AMP + Phosphatidylglycerol (dioctadec-11-enoyl, n-C18:1) + Diphosphate | cytosol | - | - | -
Acyl-(acyl carrier protein):phosphate acyltransferase (C12:0) | Dodecanoyl-ACP (n-C12:0ACP) + H+ + Phosphate => Acyl carrier protein + Dodecanoly-phosphate (n-C12:0) | cytosol | - | contig00001_82 or contig00001_86 | -
Acyl-phosphate:glycerol-3-phosphate acyltransferase (C12:0) | Dodecanoly-phosphate (n-C12:0) + Glycerol 3-phosphate => 1-dodecanoyl-sn-glycerol 3-phosphate + H+ + Phosphate | cytosol | - | contig00008_99 | -
1-tetradecanoyl-sn-glycerol 3-phosphate O-acyltransferase (n-C12:0) | 1-dodecanoyl-sn-glycerol 3-phosphate + Dodecanoyl-ACP (n-C12:0ACP) => Acyl carrier protein + 1,2-didodecanoyl-sn-glycerol 3-phosphate | cytosol | 2.3.1.51 | - | -
CDP-diacylglycerol synthetase (n-C12:0) | CTP + H+ + 1,2-didodecanoyl-sn-glycerol 3-phosphate => CDP-1,2-didodecanoylglycerol + Diphosphate | cytosol | 2.7.7.41 | contig00001_169 | -
Phosphatidylglycerol synthase (n-C12:0) | CDP-1,2-didodecanoylglycerol + Glycerol 3-phosphate => CMP + H+ + Phosphatidylglycerophosphate (didodecanoyl, n-C12:0) | cytosol | 2.7.8.5 | - | -
Phosphatidylserine syntase (n-C12:0) | CDP-1,2-didodecanoylglycerol + L-Serine => CMP + H+ + Phosphatidylserine (didodecanoyl, n-C12:0) | cytosol | 2.7.8.8 | contig00060_6 | -
Phosphatidylserine decarboxylase (n-C12:0) | H+ + Phosphatidylserine (didodecanoyl, n-C12:0) => CO2 + Phosphatidylethanolamine (didodecanoyl, n-C12:0) | cytosol | 4.1.1.65 | - | -
Acyl-(acyl carrier protein):phosphate acyltransferase (C14:1) | H+ + Phosphate + Cis-tetradec-7-enoyl-[acyl-carrier protein] (n-C14:1) => Acyl carrier protein + Tetradecanoyl-phosphate (n-C14:1) | cytosol | - | contig00001_82 or contig00001_86 | -
Acyl-phosphate:glycerol-3-phosphate acyltransferase (C14:1) | Glycerol 3-phosphate + Tetradecanoyl-phosphate (n-C14:1) => 1-tetradec-7-enoyl-sn-glycerol 3-phosphate + H+ + Phosphate | cytosol | - | contig00008_99 | -
1-tetradec-7-enoyl-sn-glycerol 3-phosphate O-acyltransferase (n-C14:1) | 1-tetradec-7-enoyl-sn-glycerol 3-phosphate + Cis-tetradec-7-enoyl-[acyl-carrier protein] (n-C14:1) => Acyl carrier protein + 1,2-ditetradec-7-enoyl-sn-glycerol 3-phosphate | cytosol | 2.3.1.51 | - | -
CDP-diacylglycerol synthetase (n-C14:1) | CTP + H+ + 1,2-ditetradec-7-enoyl-sn-glycerol 3-phosphate => CDP-1,2-ditetradec-7-enoylglycerol + Diphosphate | cytosol | 2.7.7.41 | - | -
Phosphatidylglycerol synthase (n-C14:1) | CDP-1,2-ditetradec-7-enoylglycerol + Glycerol 3-phosphate => CMP + H+ + Phosphatidylglycerophosphate (ditetradec-7-enoyl, n-C14:1) | cytosol | - | - | -
Phosphatidylserine syntase (n-C14:1) | CDP-1,2-ditetradec-7-enoylglycerol + L-Serine => CMP + H+ + Phosphatidylserine (ditetradec-7-enoyl, n-C14:1) | cytosol | - | contig00060_6 | -
Phosphatidylserine decarboxylase (n-C14:1) | H+ + Phosphatidylserine (ditetradec-7-enoyl, n-C14:1) => CO2 + Phosphatidylethanolamine (ditetradec-7-enoyl, n-C14:1) | cytosol | - | - | -
Acyl-(acyl carrier protein):phosphate acyltransferase (C16:1) | H+ + Cis-hexadec-9-enoyl-[acyl-carrier protein] (n-C16:1) + Phosphate => Acyl carrier protein + Hexadecanoyl-phosphate (n-C16:1) | cytosol | - | contig00001_82 or contig00001_86 | -
Acyl-phosphate:glycerol-3-phosphate acyltransferase (C16:1) | Glycerol 3-phosphate + Hexadecanoyl-phosphate (n-C16:1) => 1-hexadec-9-enoyl-sn-glycerol 3-phosphate + H+ + Phosphate | cytosol | - | contig00008_99 | -
1-hexadec-7-enoyl-sn-glycerol 3-phosphate O-acyltransferase (n-C16:1) | 1-hexadec-9-enoyl-sn-glycerol 3-phosphate + Cis-hexadec-9-enoyl-[acyl-carrier protein] (n-C16:1) => Acyl carrier protein + 1,2-dihexadec-9-enoyl-sn-glycerol 3-phosphate | cytosol | 2.3.1.51 | - | -
CDP-diacylglycerol synthetase (n-C16:1) | CTP + H+ + 1,2-dihexadec-9-enoyl-sn-glycerol 3-phosphate => CDP-1,2-dihexadec-9-enoylglycerol + Diphosphate | cytosol | 2.7.7.41 | contig00001_169 | -
Phosphatidylglycerol synthase (n-C16:1) | CDP-1,2-dihexadec-9-enoylglycerol + Glycerol 3-phosphate => CMP + H+ + Phosphatidylglycerophosphate (dihexadec-9-enoyl, n-C16:1) | cytosol | 2.7.8.5 | - | -
Phosphatidylserine syntase (n-C16:1) | CDP-1,2-dihexadec-9-enoylglycerol + L-Serine => CMP + H+ + Phosphatidylserine (dihexadec-9-enoyl, n-C16:1) | cytosol | 2.7.8.8 | contig00060_6 | -
Phosphatidylserine decarboxylase (n-C16:1) | H+ + Phosphatidylserine (dihexadec-9-enoyl, n-C16:1) => CO2 + Phosphatidylethanolamine (dihexadec-9enoyl, n-C16:1) | cytosol | 4.1.1.65 | - | -
Aldose reductase (acetol) | Acetol cytosol + H+ + Nicotinamide adenine dinucleotide - reduced => (R)-Propane-1,2-diol + Nicotinamide adenine dinucleotide | cytosol | - | contig00063_11 | -
Diacylglycerol kinase (n-C12:0) | 1,2-Diacyl-sn-glycerol (didodecanoyl, n-C12:0) + ATP => ADP + H+ + 1,2-didodecanoyl-sn-glycerol 3-phosphate | cytosol | - | contig00011_17 | -
Diacylglycerol kinase (n-C14:0) | 1,2-Diacyl-sn-glycerol (ditetradecanoyl, n-C14:0) + ATP => ADP + H+ + 1,2-ditetradecanoyl-sn-glycerol 3-phosphate | cytosol | - | contig00011_17 | -
CDP-diacylglycerol synthetase (n-C14:0) | CTP + H+ + 1,2-ditetradecanoyl-sn-glycerol 3-phosphate => CDP-1,2-ditetradecanoylglycerol + Diphosphate | cytosol | 2.7.7.41 | contig00001_169 | -
Phosphatidylglycerol synthase (n-C14:0) | CDP-1,2-ditetradecanoylglycerol + Glycerol 3-phosphate => CMP + H+ + Phosphatidylglycerophosphate (ditetradecanoyl, n-C14:0) | cytosol | - | - | -
Diacylglycerol kinase (n-C14:1) | 1,2-Diacyl-sn-glycerol (ditetradec-7-enoyl, n-C14:1) + ATP => ADP + H+ + 1,2-ditetradec-7-enoyl-sn-glycerol 3-phosphate | cytosol | - | contig00011_17 | -
Diacylglycerol kinase (n-C16:0) | 1,2-Diacyl-sn-glycerol (dihexadecanoyl, n-C16:0) + ATP => ADP + H+ + 1,2-dihexadecanoyl-sn-glycerol 3-phosphate | cytosol | 2.7.1.107 | contig00011_17 | -
CDP-diacylglycerol synthetase (n-C16:0) | CTP + H+ + 1,2-dihexadecanoyl-sn-glycerol 3-phosphate => CDP-1,2-dihexadecanoylglycerol + Diphosphate | cytosol | 2.7.7.41 | contig00001_169 | -
Phosphatidylglycerol synthase (n-C16:0) | CDP-1,2-dihexadecanoylglycerol + Glycerol 3-phosphate => CMP + H+ + Phosphatidylglycerophosphate (dihexadecanoyl, n-C16:0) | cytosol | 2.7.8.5 | - | -
Diacylglycerol kinase (n-C16:1) | 1,2-Diacyl-sn-glycerol (dihexadec-9-enoyl, n-C16:1) + ATP => ADP + H+ + 1,2-dihexadec-9-enoyl-sn-glycerol 3-phosphate | cytosol | - | contig00011_17 | -
Diacylglycerol kinase (n-C18:0) | 1,2-Diacyl-sn-glycerol (dioctadecanoyl, n-C18:0) + ATP => ADP + H+ + 1,2-dioctadecanoyl-sn-glycerol 3-phosphate | cytosol | - | contig00011_17 | -
CDP-diacylglycerol synthetase (n-C18:0) | CTP + H+ + 1,2-dioctadecanoyl-sn-glycerol 3-phosphate => CDP-1,2-dioctadecanoylglycerol + Diphosphate | cytosol | 2.7.7.41 | contig00001_169 | -
Phosphatidylglycerol synthase (n-C18:0) | CDP-1,2-dioctadecanoylglycerol + Glycerol 3-phosphate => CMP + H+ + Phosphatidylglycerophosphate (dioctadecanoyl, n-C18:0) | cytosol | 2.7.8.5 | - | -
Diacylglycerol kinase (n-C18:1) | 1,2-Diacyl-sn-glycerol (dioctadec-11-enoyl, n-C18:1) + ATP => ADP + H+ + 1,2-dioctadec-11-enoyl-sn-glycerol 3-phosphate | cytosol | - | contig00011_17 | -
CDP-diacylglycerol synthetase (n-C18:1) | CTP + H+ + 1,2-dioctadec-11-enoyl-sn-glycerol 3-phosphate => CDP-1,2-dioctadec-11-enoylglycerol + Diphosphate | cytosol | 2.7.7.41 | contig00001_169 | -
Phosphatidylglycerol synthase (n-C18:1) | CDP-1,2-dioctadec-11-enoylglycerol + Glycerol 3-phosphate => CMP + H+ + Phosphatidylglycerophosphate (dioctadec-11-enoyl, n-C18:1) | cytosol | 2.7.8.5 | - | -
Glycerophosphodiester phosphodiesterase (Glycerophosphocholine) | Sn-Glycero-3-phosphocholine + H2O => Choline + Glycerol 3-phosphate + H+ | cytosol | 3.1.4.2, 3.1.4.46 | contig00006_24 or contig00057_5 | -
Glycerol-3-phosphate acyltransferase (C12:0) | Dodecanoyl-ACP (n-C12:0ACP) + Glycerol 3-phosphate => 1-dodecanoyl-sn-glycerol 3-phosphate + Acyl carrier protein | cytosol | 2.3.1.15 | contig00001_82 or contig00001_86 | -
Glycerol-3-phosphate acyltransferase (C14:1) | Glycerol 3-phosphate + Cis-tetradec-7-enoyl-[acyl-carrier protein] (n-C14:1) => 1-tetradec-7-enoyl-sn-glycerol 3-phosphate + Acyl carrier protein | cytosol | 2.3.1.15 | contig00001_86 | -
Glycerol-3-phosphate acyltransferase (C16:1) | Glycerol 3-phosphate + Cis-hexadec-9-enoyl-[acyl-carrier protein] (n-C16:1) => 1-hexadec-9-enoyl-sn-glycerol 3-phosphate + Acyl carrier protein | cytosol | 2.3.1.15 | contig00001_82 or contig00001_86 | -
Glycerol 3 phosphate dehydrogenase  NAD | Dihydroxyacetone phosphate + H+ + Nicotinamide adenine dinucleotide - reduced <=> Glycerol 3-phosphate + Nicotinamide adenine dinucleotide | cytosol | 1.1.1.8, 1.1.1.94 | contig00008_98 | -
Glycerol 3 phosphate dehydrogenase  menaquinone 7 | Glycerol 3-phosphate + Menaquinone 7 => Dihydroxyacetone phosphate + Menaquinol 7 | cytosol | - | contig00010_132 | -
Glycerophosphodiester phosphodiesterase (Glycerophosphoserine) | Glycerophosphoserine + H2O => Glycerol 3-phosphate + H+ + L-Serine | cytosol | 3.1.4.46 | contig00057_5 | -
Glycerophosphodiester phosphodiesterase (Glycerophosphoinositol) | Sn-Glycero-3-phospho-1-inositol + H2O => Glycerol 3-phosphate + H+ + Myo-Inositol | cytosol | 3.1.4.44 | contig00057_5 | -
Lysophospholipase L2 (2-acylglycerophosphoethanolamine, n-C14:1) | 2-Acyl-sn-glycero-3-phosphoethanolamine (n-C14:1) + H2O => Sn-Glycero-3-phosphoethanolamine + H+ + Tetradecenoate (n-C14:1) | cytosol | - | - | -
Glycerophosphodiester phosphodiesterase (Glycerophosphoethanolamine) | Sn-Glycero-3-phosphoethanolamine + H2O => Ethanolamine + Glycerol 3-phosphate + H+ | cytosol | 3.1.4.2, 3.1.4.46 | contig00006_24 or contig00057_5 | -
2-acyl-glycerophospho-glycerol acyltransferase (n-C14:1) | 2-Acyl-sn-glycero-3-phosphoglycerol (n-C14:1) + ATP + Tetradecenoate (n-C14:1) => AMP + Phosphatidylglycerol (ditetradec-7-enoyl, n-C14:1) + Diphosphate | cytosol | - | - | -
Lysophospholipase L2 (2-acylglycerophosphoethanolamine, n-C16:1) | 2-Acyl-sn-glycero-3-phosphoethanolamine (n-C16:1) + H2O => Sn-Glycero-3-phosphoethanolamine + H+ + Hexadecenoate (n-C16:1) | cytosol | - | - | -
Lysophospholipase L2 (2-acylglycerophosphoglycerol, n-C14:1) | 2-Acyl-sn-glycero-3-phosphoglycerol (n-C14:1) + H2O => Glycerophosphoglycerol + H+ + Tetradecenoate (n-C14:1) | cytosol | - | - | -
Glycerophosphodiester phosphodiesterase (Glycerophosphoglycerol) | Glycerophosphoglycerol + H2O => Glycerol 3-phosphate + Glycerol + H+ | cytosol | 3.1.4.46 | contig00006_24 or contig00057_5 | -
Lysophospholipase L2 (2-acylglycerophosphoglycerol, n-C16:1) | 2-Acyl-sn-glycero-3-phosphoglycerol (n-C16:1) + H2O => Glycerophosphoglycerol + H+ + Hexadecenoate (n-C16:1) | cytosol | - | - | -
Phosphatidate phosphatase (periplasmic, n-C12:0) | H2O + 1,2-didodecanoyl-sn-glycerol 3-phosphate => 1,2-Diacyl-sn-glycerol (didodecanoyl, n-C12:0) + Phosphate | periplasm | - | - | -
Phosphatidate phosphatase (periplasmic, n-C14:1) | H2O + 1,2-ditetradec-7-enoyl-sn-glycerol 3-phosphate => 1,2-Diacyl-sn-glycerol (ditetradec-7-enoyl, n-C14:1) + Phosphate | periplasm | - | - | -
Phosphatidate phosphatase (periplasmic, n-C16:1) | H2O + 1,2-dihexadec-9-enoyl-sn-glycerol 3-phosphate => 1,2-Diacyl-sn-glycerol (dihexadec-9-enoyl, n-C16:1) + Phosphate | periplasm | - | - | -
Phosphatidylglycerol phosphate phosphatase (periplasm, n-C14:0) | H2O + Phosphatidylglycerophosphate (didodecanoyl, n-C12:0) => Phosphatidylglycerol (didodecanoyl, n-C12:0) + Phosphate | periplasm | 3.1.3.27 | - | -
Phospholipase A1 (phosphatidylglycerol, n-C12:0) (periplasm) | H2O + Phosphatidylglycerol (didodecanoyl, n-C12:0) => 2-Acyl-sn-glycero-3-phosphoglycerol (n-C12:0) + Dodecanoate (n-C12:0) + H+ | periplasm | - | - | -
Phospholipase A2 (phosphatidylglycerol, n-C12:0) (periplasm) | H2O + Phosphatidylglycerol (didodecanoyl, n-C12:0) => 1-Acyl-sn-glycero-3-phosphoglycerol (n-C12:0) + Dodecanoate (n-C12:0) + H+ | periplasm | - | - | -
Lysophospholipase L1 (2-acylglycerophosphoglycerol, n-C12:0) (periplasm) | 1-Acyl-sn-glycero-3-phosphoglycerol (n-C12:0) + H2O => Dodecanoate (n-C12:0) + Glycerophosphoglycerol + H+ | periplasm | - | - | -
Phosphatidylglycerol phosphate phosphatase (periplasm, n-C14:0) | H2O + Phosphatidylglycerophosphate (ditetradecanoyl, n-C14:0) => Phosphatidylglycerol (ditetradecanoyl, n-C14:0) + Phosphate | periplasm | - | - | -
Cardiolipin synthase (periplasmic, n-C14:0) | 2 Phosphatidylglycerol (ditetradecanoyl, n-C14:0) <=> Cardiolipin (tetratetradecanoyl, n-C14:0) + Glycerol | periplasm | - | - | -
Cardiolipin hydrolase (periplasm, n-C14:0) | Cardiolipin (tetratetradecanoyl, n-C14:0) + H2O => H+ + 1,2-ditetradecanoyl-sn-glycerol 3-phosphate + Phosphatidylglycerol (ditetradecanoyl, n-C14:0) | periplasm | - | - | -
Phosphatidate phosphatase (periplasmic, n-C14:0) | H2O + 1,2-ditetradecanoyl-sn-glycerol 3-phosphate => 1,2-Diacyl-sn-glycerol (ditetradecanoyl, n-C14:0) + Phosphate | periplasm | - | - | -
Phospholipase A1 (phosphatidylglycerol, n-C14:0) (periplasm) | H2O + Phosphatidylglycerol (ditetradecanoyl, n-C14:0) => 2-Acyl-sn-glycero-3-phosphoglycerol (n-C14:0) + H+ + Tetradecanoate (n-C14:0) | periplasm | - | - | -
Cardiolipin synthase (periplasmic, n-C16:0) | 2 Phosphatidylglycerol (dihexadecanoyl, n-C16:0) <=> Cardiolipin (tetrahexadecanoyl, n-C16:0) + Glycerol | periplasm | - | - | -
Cardiolipin hydrolase (periplasm, n-C16:0) | Cardiolipin (tetrahexadecanoyl, n-C16:0) + H2O => H+ + 1,2-dihexadecanoyl-sn-glycerol 3-phosphate + Phosphatidylglycerol (dihexadecanoyl, n-C16:0) | periplasm | - | - | -
Phosphatidate phosphatase (periplasmic, n-C16:0) | H2O + 1,2-dihexadecanoyl-sn-glycerol 3-phosphate => 1,2-Diacyl-sn-glycerol (dihexadecanoyl, n-C16:0) + Phosphate | periplasm | 3.1.3.4 | - | -
Phospholipase A1 (phosphatidylglycerol, n-C16:0) (periplasm) | H2O + Phosphatidylglycerol (dihexadecanoyl, n-C16:0) => 2-Acyl-sn-glycero-3-phosphoglycerol (n-C16:0) + H+ + Hexadecanoate (n-C16:0) | periplasm | - | - | -
Cardiolipin synthase (periplasmic, n-C18:0) | 2 Phosphatidylglycerol (dioctadecanoyl, n-C18:0) <=> Cardiolipin (tetraoctadecanoyl, n-C18:0) + Glycerol | periplasm | - | - | -
Cardiolipin hydrolase (periplasm, n-C18:0) | Cardiolipin (tetraoctadecanoyl, n-C18:0) + H2O => H+ + 1,2-dioctadecanoyl-sn-glycerol 3-phosphate + Phosphatidylglycerol (dioctadecanoyl, n-C18:0) | periplasm | - | - | -
Phosphatidate phosphatase (periplasmic, n-C18:0) | H2O + 1,2-dioctadecanoyl-sn-glycerol 3-phosphate => 1,2-Diacyl-sn-glycerol (dioctadecanoyl, n-C18:0) + Phosphate | periplasm | - | - | -
Phospholipase A1 (phosphatidylglycerol, n-C18:0) (periplasm) | H2O + Phosphatidylglycerol (dioctadecanoyl, n-C18:0) => 2-Acyl-sn-glycero-3-phosphoglycerol (n-C18:0) + H+ + Octadecanoate (n-C18:0) | periplasm | - | - | -
Cardiolipin synthase (periplasmic, n-C18:1) | 2 Phosphatidylglycerol (dioctadec-11-enoyl, n-C18:1) <=> Cardiolipin (tetraoctadec-11-enoyl, n-C18:1) + Glycerol | periplasm | - | - | -
Cardiolipin hydrolase (periplasm, n-C18:1) | Cardiolipin (tetraoctadec-11-enoyl, n-C18:1) + H2O => H+ + 1,2-dioctadec-11-enoyl-sn-glycerol 3-phosphate + Phosphatidylglycerol (dioctadec-11-enoyl, n-C18:1) | periplasm | - | - | -
Phosphatidate phosphatase (periplasmic, n-C18:1) | H2O + 1,2-dioctadec-11-enoyl-sn-glycerol 3-phosphate => 1,2-Diacyl-sn-glycerol (dioctadec-11-enoyl, n-C18:1) + Phosphate | periplasm | - | - | -
Phospholipase A1 (phosphatidylglycerol, n-C18:1) (periplasm) | H2O + Phosphatidylglycerol (dioctadec-11-enoyl, n-C18:1) => 2-Acyl-sn-glycero-3-phosphoglycerol (n-C18:1) + H+ + Octadecenoate (n-C18:1) | periplasm | - | - | -
Phosphatidylglycerol phosphate phosphatase (periplasm, n-C14:1) | H2O + Phosphatidylglycerophosphate (ditetradec-7-enoyl, n-C14:1) => Phosphatidylglycerol (ditetradec-7-enoyl, n-C14:1) + Phosphate | periplasm | - | - | -
Phospholipase A1 (phosphatidylglycerol, n-C14:1) (periplasm) | H2O + Phosphatidylglycerol (ditetradec-7-enoyl, n-C14:1) => 2-Acyl-sn-glycero-3-phosphoglycerol (n-C14:1) + H+ + Tetradecenoate (n-C14:1) | periplasm | - | - | -
Phosphatidylglycerol phosphate phosphatase (periplasm, n-C16:0) | H2O + Phosphatidylglycerophosphate (dihexadecanoyl, n-C16:0) => Phosphatidylglycerol (dihexadecanoyl, n-C16:0) + Phosphate | periplasm | 3.1.3.27 | - | -
Phosphatidylglycerol phosphate phosphatase (periplasm, n-C16:1) | H2O + Phosphatidylglycerophosphate (dihexadec-9-enoyl, n-C16:1) => Phosphatidylglycerol (dihexadec-9-enoyl, n-C16:1) + Phosphate | periplasm | 3.1.3.27 | - | -
Phospholipase A1 (phosphatidylglycerol, n-C16:1) (periplasm) | H2O + Phosphatidylglycerol (dihexadec-9-enoyl, n-C16:1) => 2-Acyl-sn-glycero-3-phosphoglycerol (n-C16:1) + H+ + Hexadecenoate (n-C16:1) | periplasm | - | - | -
Phosphatidylglycerol phosphate phosphatase (periplasm, n-C18:0) | H2O + Phosphatidylglycerophosphate (dioctadecanoyl, n-C18:0) => Phosphatidylglycerol (dioctadecanoyl, n-C18:0) + Phosphate | periplasm | 3.1.3.27 | - | -
Phosphatidylglycerol phosphate phosphatase (periplasm, n-C18:1) | H2O + Phosphatidylglycerophosphate (dioctadec-11-enoyl, n-C18:1) => Phosphatidylglycerol (dioctadec-11-enoyl, n-C18:1) + Phosphate | periplasm | 3.1.3.27 | - | -
Phospholipase A1 (phosphatidylethanolamine, n-C14:1) (periplasm) | H2O + Phosphatidylethanolamine (ditetradec-7-enoyl, n-C14:1) => 2-Acyl-sn-glycero-3-phosphoethanolamine (n-C14:1) + H+ + Tetradecenoate (n-C14:1) | periplasm | - | - | -
Phospholipase A1 (phosphatidylethanolamine, n-C16:1) (periplasm) | H2O + Phosphatidylethanolamine (dihexadec-9enoyl, n-C16:1) => 2-Acyl-sn-glycero-3-phosphoethanolamine (n-C16:1) + H+ + Hexadecenoate (n-C16:1) | periplasm | - | - | -
Phospholipase A2 (phosphatidylethanolamine, n-C12:0) (periplasm) | H2O + Phosphatidylethanolamine (didodecanoyl, n-C12:0) => 1-Acyl-sn-glycero-3-phosphoethanolamine (n-C12:0) + Dodecanoate (n-C12:0) + H+ | periplasm | - | - | -
Lysophospholipase L1 (2-acylglycerophosphoethanolamine, n-C12:0) (periplasm) | 1-Acyl-sn-glycero-3-phosphoethanolamine (n-C12:0) + H2O => Dodecanoate (n-C12:0) + Sn-Glycero-3-phosphoethanolamine + H+ | periplasm | - | - | -

Genes: contig00001_82, contig00001_86, contig00063_11, contig00008_99, contig00011_17, contig00001_169, contig00008_98, contig00010_132, contig00006_24, contig00057_5, contig00060_6

Subsystem: Glycerophospholipid metabolism